Alanine and aspartate metabolism in Yersinia enterocolitica subsp palearctica YE 149
Subsystem of AGORA2 Yersinia enterocolitica subsp palearctica YE 149, a genome-scale metabolic model of Yersinia enterocolitica subsp palearctica YE 149, version 2.01. It holds 14 reactions and 26 genes.

- L-alanine + glyoxylate → Glycine + Pyruvate in the cytosol. Alanine glyoxylate aminotransferase (irreversible) (EC 2.6.1.44), encoded by YE149_RS10620 and YE149_RS10620. MetaNetX MNXR574.
- L-alanine ⇌ D-alanine in the cytosol. Alanine Racemase (EC 5.1.1.1), encoded by 1329365.3.1159.peg or 1329365.3.2726.peg. Rhea 20252; KEGG R00401; MetaNetX MNXR95693.
- 2 D-alanine + ATP → ADP + D-Alanyl-D-alanine + H+ + phosphate in the cytosol. D-alanine--D-alanine ligase (EC 6.3.2.4), no gene assigned. MetaNetX MNXR614.
- D-alanine + FAD + H2O → FADH2 + Ammonium + Pyruvate in the cytosol. D-Amino acid dehydrogenase (EC 1.4.99.1), encoded by YE149_RS15215 or WP_005162933.1. MetaNetX MNXR82105.
- N-acetyl-L-aspartate(2-) + H2O → Acetate + L-aspartate in the cytosol. N-Acetyl-L-Aspartate Amidohydrolase (EC 3.5.1.15), encoded by YE149_RS15300. MetaNetX MNXR101806.
- L-aspartate + ATP + L-citrulline → AMP + N(omega)-(L-Arginino)succinate + H+ + Diphosphate in the cytosol. Argininosuccinate Synthase (EC 6.3.4.5), encoded by 1329365.3.1544_23.peg. Rhea 10935; KEGG R01954; MetaNetX MNXR95949.
- N(omega)-(L-Arginino)succinate ⇌ L-arginine + Fumarate in the cytosol. Argininosuccinate Lyase (EC 4.3.2.1), encoded by 1329365.3.2780_26.peg or 1329365.3.574_25.peg. Rhea 24023; KEGG R01086; MetaNetX MNXR95948.
- L-aspartate + ATP + L-glutamine + H2O → AMP + L-asparagine + L-glutamate + H+ + Diphosphate in the cytosol. Asparagine Synthase (Glutamine-Hydrolysing) (EC 6.3.5.4), encoded by 1329365.3.1887_11.peg. Rhea 12231; KEGG R00578; MetaNetX MNXR96059.
- L-asparagine + H+ + Hydroxylamine ⇌ L-Aspartylhydroxamate + Ammonium in the cytosol. L-Asparagine:hydroxylamine gamma-aspartyltransferase, encoded by WP_005165473.1.
- L-asparagine + H2O → L-aspartate + Ammonium in the cytosol. L-Asparagine Amidohydrolase / Cyanoamino Acid Metabolism / Nitrogen Metabolism Ec:3.5.1.1 Ec:3.5.1.38, encoded by 1329365.3.1141_16.peg or 1329365.3.422_15.peg. MetaNetX MNXR81754.
- L-aspartate + ATP + Ammonium → AMP + L-asparagine + H+ + Diphosphate in the cytosol. asparagine synthetase (EC 6.3.1.1), encoded by 1329365.3.2937.peg. MetaNetX MNXR81756.
- L-aspartate → Fumarate + Ammonium in the cytosol. L-aspartase (EC 4.3.1.1), encoded by YE149_RS04025 or WP_005156499.1. Rhea 16604; KEGG R00490; MetaNetX MNXR96099.
- 2-Oxoglutarate + L-aspartate ⇌ L-glutamate + Oxaloacetate in the cytosol. Aspartate Transaminase (EC 2.6.1.1), encoded by 1329365.3.1248.peg or 1329365.3.1534.peg or 1329365.3.174.peg or 1329365.3.2367.peg or 1329365.3.3013.peg or 1329365.3.3547.peg or 1329365.3.4155.peg or 1329365.3.451.peg. Rhea 21827; KEGG R00355; MetaNetX MNXR96079.
- threo-3-Hydroxy-L-aspartate ⇌ Ammonium + Oxaloacetate in the cytosol. threo-3-hydroxy-L-aspartate ammonia-lyase, encoded by WP_005157403.1 or YE149_RS06130.